One subsystem of bin2.mdl (vicru93/Community-scale-metabolic-modelling-in-AD), a genome-scale metabolic model of an organism or community that the file does not name: 8 reactions and 8 genes.
The model file names no subsystems; reactions are grouped by the subsystem or pathway that their identifiers have in BiGG, VMH, KEGG or MetaCyc, so a group may be only a fragment of its pathway.

- ATP + ACP + hexadecenoate => PPi + AMP + 2 H+ + Hexadecenoyl-ACP in the cytosol. acyl-[acyl-carrier-protein] synthetase  (n-C16:1) (EC 6.2.1.20), encoded by bin2_IDBA_re-assembly_contigs.fa_assembly.RAST.CDS.1128 and bin2_IDBA_re-assembly_contigs.fa_assembly.RAST.CDS.1128_mRNA.
- Undecaprenyl diphospho N-acetyl-glucosamine + UDP-N-acetyl-D-mannosaminouronate <=> UDP + Undecaprenyl-diphospho-N-acetylglucosamine-N-acetylmannosaminuronate in the cytosol. UDP-N-acetyl-D-mannosaminuronic acid transferase, encoded by bin2_IDBA_re-assembly_contigs.fa_assembly.RAST.CDS.585 and bin2_IDBA_re-assembly_contigs.fa_assembly.RAST.CDS.585_mRNA.
- (R)-3-hydroxy-cis-dodec-5-enoyl-[acyl-carrier protein] <=> H2O + trans-3-cis-5-dodecenoyl-[acyl-carrier protein] in the cytosol. 3-hydroxyacyl-[acyl-carrier-protein] dehydratase (n-C12:1) (EC 4.2.1.61), encoded by bin2_IDBA_re-assembly_contigs.fa_assembly.RAST.CDS.2483_mRNA and bin2_IDBA_re-assembly_contigs.fa_assembly.RAST.CDS.2483.
- ATP + ddca + ACP => PPi + AMP + H+ + Dodecanoyl-ACP in the cytosol. laurate-[acyl-carrier-protein] ligase (EC 6.2.1.20), encoded by bin2_IDBA_re-assembly_contigs.fa_assembly.RAST.CDS.1128 and bin2_IDBA_re-assembly_contigs.fa_assembly.RAST.CDS.1128_mRNA.
- R-3-Hydroxyoctadecanoyl-acyl-carrierprotein- <=> H2O + trans-octadec-2-enoyl-[acyl-carrier protein] in the cytosol. 3-hydroxyacyl-[acyl-carrier-protein] dehydratase (n-C18:0) (EC 4.2.1.61), encoded by bin2_IDBA_re-assembly_contigs.fa_assembly.RAST.CDS.2483_mRNA and bin2_IDBA_re-assembly_contigs.fa_assembly.RAST.CDS.2483.
- NADH + H+ + trans-octadec-2-enoyl-[acyl-carrier protein] <=> NAD + Octadecanoyl-ACP in the cytosol. enoyl-[acyl-carrier-protein] reductase (NADH) (n-C18:0) (EC 1.3.1.9), encoded by bin2_IDBA_re-assembly_contigs.fa_assembly.RAST.CDS.1127 and bin2_IDBA_re-assembly_contigs.fa_assembly.RAST.CDS.2040.
- ATP + ACP + tetradecenoate => PPi + AMP + 2 H+ + Tetradecenoyl-ACP in the cytosol. acyl-[acyl-carrier-protein] synthetase  (n-C14:1) (EC 6.2.1.20), encoded by bin2_IDBA_re-assembly_contigs.fa_assembly.RAST.CDS.1128 and bin2_IDBA_re-assembly_contigs.fa_assembly.RAST.CDS.1128_mRNA.
- (R)-3-hydroxy-cis-myristol-7-eoyl-[acyl-carrier protein] <=> H2O + trans-3-cis-7-myristoleoyl-[acyl-carrier protein] in the cytosol. 3-hydroxyacyl-[acyl-carrier-protein] dehydratase (n-C14:1) (EC 4.2.1.61), encoded by bin2_IDBA_re-assembly_contigs.fa_assembly.RAST.CDS.2483_mRNA and bin2_IDBA_re-assembly_contigs.fa_assembly.RAST.CDS.2483.

Genes: bin2_IDBA_re-assembly_contigs.fa_assembly.RAST.CDS.1128, bin2_IDBA_re-assembly_contigs.fa_assembly.RAST.CDS.1128_mRNA, bin2_IDBA_re-assembly_contigs.fa_assembly.RAST.CDS.585, bin2_IDBA_re-assembly_contigs.fa_assembly.RAST.CDS.585_mRNA, bin2_IDBA_re-assembly_contigs.fa_assembly.RAST.CDS.2483_mRNA, bin2_IDBA_re-assembly_contigs.fa_assembly.RAST.CDS.2483, bin2_IDBA_re-assembly_contigs.fa_assembly.RAST.CDS.1127, bin2_IDBA_re-assembly_contigs.fa_assembly.RAST.CDS.2040

Subsystem: Cell Envelope Biosynthesis